One subsystem of iAF692-pyruvate (desmondlun/MOST), a genome-scale metabolic model of an organism or community that the file does not name: 5 reactions.
The model file names no subsystems; reactions are grouped by the subsystem or pathway that their identifiers have in BiGG, VMH, KEGG or MetaCyc, so a group may be only a fragment of its pathway.

1. nitrite Reductase NADH, EC 1.7.1.15, 1.7.1.4
   5 H+ + 3 NADH + Nitrite -> 2 H2O + 3 NAD+ + Ammonium  (cytosol)

2. thioredoxin reductase NADPH, EC 1.6.4.5, 1.8.1.9
   H+ + NADPH + Oxidized thioredoxin -> NADP+ + Reduced thioredoxin  (cytosol)

3. polyphosphate kinase
   ATP + Diphosphate -> ADP + Inorganic triphosphate  (cytosol)

4. ATP synthase four protons for one ATP, EC 3.6.3.14
   ADP [cytosol] + Phosphate [cytosol] + 4 H+ [extracellular] <-> ATP [cytosol] + 3 H+ [cytosol] + H2O [cytosol]

5. calcium transport via ABC system, EC 3.6.3, 3.6.3.8
   ATP [cytosol] + H2O [cytosol] + Calcium [extracellular] -> ADP [cytosol] + Calcium [cytosol] + H+ [cytosol] + Phosphate [cytosol]

Subsystem: Oxidative Phosphorylation